De Novo Triacylglycerol Biosynthesis TG(20:0/i-18:0/i-21:0) (SMP0034270, PW035172)

Organism: Homo sapiens
Category: Metabolic

Reactions and transport:
1. NADH + Dihydroxyacetone phosphate + Hydrogen Ion => NAD + Glycerol 3-phosphate; catalysed by Glycerol-3-phosphate dehydrogenase [NAD(+)], cytoplasmic (GPD1)
2. Eicosanoyl-CoA + Glycerol 3-phosphate => Coenzyme A + LPA(20:0/0:0); catalysed by Glycerol-3-phosphate acyltransferase 1, mitochondrial (GPAM)
3. LPA(20:0/0:0) + Isooctadecanoyl-CoA => Coenzyme A + PA(20:0/i-18:0); catalysed by 1-acyl-sn-glycerol-3-phosphate acyltransferase alpha (AGPAT1)
4. PA(20:0/i-18:0) + Water => Phosphate + DG(20:0/i-18:0/0:0); catalysed by Phosphatidate phosphatase LPIN1 (LPIN1)
5. Isoheneicosanoyl-CoA + DG(20:0/i-18:0/0:0) => Coenzyme A + TG(20:0/i-18:0/i-21:0); catalysed by Diacylglycerol O-acyltransferase 1 (DGAT1)

Linked pathways:
Glycolysis via Dihydroxyacetone phosphate

Proteins:
Glycerol-3-phosphate acyltransferase 1, mitochondrial (GPAM, Q9HCL2); Glycerol-3-phosphate dehydrogenase [NAD(+)], cytoplasmic (GPD1, P21695); 1-acyl-sn-glycerol-3-phosphate acyltransferase alpha (AGPAT1, Q99943); Diacylglycerol O-acyltransferase 1 (DGAT1, O75907); Phosphatidate phosphatase LPIN1 (LPIN1, Q14693)

Metabolites:
Coenzyme A; DG(20:0/i-18:0/0:0); Dihydroxyacetone phosphate; Eicosanoyl-CoA; Glycerol 3-phosphate; Hydrogen Ion; Isoheneicosanoyl-CoA; Isooctadecanoyl-CoA; LPA(20:0/0:0); NAD; NADH; PA(20:0/i-18:0); Phosphate; TG(20:0/i-18:0/i-21:0); Water

Description:
A triglyceride (TG, triacylglycerol, TAG, or triacylglyceride) is an ester derived from glycerol and three fatty acids. Triglycerides are the main constituents of body fat in humans and other animals, as well as vegetable fat. They are also present in the blood to enable the bidirectional transference of adipose fat and blood glucose from the liver, and are a major component of human skin oils. (Wikipedia) De novo biosynthesis of triglycerides is also known as the phosphatidic acid pathway, and it is mainly associated with the liver and adipose tissue. All membrane-localized enzymes are coloured dark green in the image. First, dihydroxyacetone phosphate (or glycerone phosphate) from glycolysis is used by the cytosolic enzyme glycerol-3-phosphate dehydrogenase [NAD(+)] to synthesize sn-glycerol 3-phosphate. Second, the mitochondrial outer membrane enzyme glycerol-3-phosphate acyltransferase esterifies an acyl-group to the sn-1 position of sn-glycerol 3-phosphate to form 1-acyl-sn-glycerol 3-phosphate (lysophosphatidic acid or LPA). The next three steps are localized to the endoplasmic reticulum membrane. The enzyme 1-acyl-sn-glycerol-3-phosphate acyltransferase converts LPA into phosphatidic acid (1,2-diacyl-sn-glycerol 3-phosphate) by esterifying an acyl-group to the sn-2 position of the glycerol backbone. Next, magnesium-dependent phosphatidate phosphatase catalyzes the conversion of phosphatidic acid into diacylglycerol. Last, the enzyme diacylglycerol O-acyltransferase synthesizes triacylglycerol from diacylglycerol and a fatty acyl-CoA.

References:
PMID 18238778, PMID 21873652, PMID 16214399, PMID 8944226, PMID 24549054, PMID 7772607, PMID 14702039, PMID 17974005